# Cardiolipin Biosynthesis CL(13:0/13:0/20:0/24:0) (SMP0665704)

Organism: Rattus norvegicus
Category: Metabolite Pathway / Metabolic
Propagated by homology from SMP0225200

## Description
Cardiolipin (CL) is an important component of the inner mitochondrial membrane where it constitutes about 20% of the total lipid composition. It is essential for the optimal function of numerous enzymes that are involved in mitochondrial energy metabolism (Wikipedia). Cardiolipin biosynthesis occurs mainly in the mitochondria, but there also exists an alternative synthesis route for CDP-diacylglycerol that takes place in the endoplasmic reticulum. This second route may supplement this pathway. All membrane-localized enzymes are coloured dark green in the image. First, dihydroxyacetone phosphate (or glycerone phosphate) from glycolysis is used by the cytosolic enzyme glycerol-3-phosphate dehydrogenase [NAD(+)] to synthesize sn-glycerol 3-phosphate. Second, the mitochondrial outer membrane enzyme glycerol-3-phosphate acyltransferase esterifies an acyl-group to the sn-1 position of sn-glycerol 3-phosphate to form 1-acyl-sn-glycerol 3-phosphate (lysophosphatidic acid or LPA). Third, the enzyme 1-acyl-sn-glycerol-3-phosphate acyltransferase converts LPA into phosphatidic acid (PA or 1,2-diacyl-sn-glycerol 3-phosphate) by esterifying an acyl-group to the sn-2 position of the glycerol backbone. PA is then transferred to the inner mitochondrial membrane to continue cardiolipin synthesis. Fourth, magnesium-dependent phosphatidate cytidylyltransferase catalyzes the conversion of PA into CDP-diacylglycerol. Fifth, CDP-diacylglycerol--glycerol-3-phosphate 3-phosphatidyltransferase synthesizes phosphatidylglycerophosphate (PGP). Sixth, phosphatidylglycerophosphatase and protein-tyrosine phosphatase dephosphorylates PGP to form phosphatidylglycerol (PG). Last, cardiolipin synthase catalyzes the synthesis of cardiolipin by transferring a phosphatidyl group from a second CDP-diacylglycerol to PG. It requires a divalent metal cation cofactor.

## References
PMID 15057822, PMID 22673903, PMID 15489334, PMID 15632090